Glutamate metabolism in Latilactobacillus curvatus
Subsystem of Latilactobacillus_curvatus_ELA214062_testmultiplegenomes (TheMEMOLab/SalmonMicrobialGenomeAtlas_SMGA), a genome-scale metabolic model of Latilactobacillus curvatus. It holds 4 reactions and 4 genes.

reaction | equation | compartment | EC | gene rule | PMID
GLUR: glutamate racemase | D-Glutamate ⇌ L-glutamate | cytosol | 5.1.1.3 | Latilactobacillus_curvatus_ELA214062__testmultiplegenomes.RAST.CDS.190 | -
GLNS: Glutamine Synthetase | ATP + L-glutamate + Ammonium → ADP + L-glutamine + proton + hydrogenphosphate | cytosol | 6.3.1.2 | Latilactobacillus_curvatus_ELA214062__testmultiplegenomes.RAST.CDS.1243 | -
GLUN: glutaminase | L-glutamine + Water → L-glutamate + Ammonium | cytosol | 1.4.1.13, 1.4.7.1, 3.5.1.2 | Latilactobacillus_curvatus_ELA214062__testmultiplegenomes.RAST.CDS.507 or Latilactobacillus_curvatus_ELA214062__testmultiplegenomes.RAST.CDS.506 | -
GLUDy: glutamate dehydrogenase (NADP) | L-glutamate + Water + Nicotinamide adenine dinucleotide phosphate ⇌ 2-Oxoglutarate + proton + Nicotinamide adenine dinucleotide phosphate - reduced + Ammonium | cytosol | 1.4.1.13, 1.4.1.3, 1.4.1.4 | - | -